Pathway: Metabolic pathways - Bacillus sp. Pc3 (part 6 of 7)
KEGG pathway bacp01100
Organism: Bacillus sp. Pc3 (Prokaryotes > Bacteria > Bacilli > Bacillus)
Derived from the reference map by orthology, which does not show that the pathway is active here.
Only part of this genome's gene assignments is listed here.

## Further reactions
  Cytidine <=> Uridine. Cytidine + H2O <=> Uridine + Ammonia (R01878, EC 3.5.4.5). Catalysed by cytidine deaminase: SB24_16940.
  Cytidine <=> Cytosine. Cytidine + Orthophosphate <=> Cytosine + alpha-D-Ribose 1-phosphate (R02296, EC 2.4.2.2). Catalysed by pyrimidine-nucleoside phosphorylase: deoA.
  CMP <=> Cytidine. ATP + Cytidine <=> ADP + CMP (R00513, EC 2.7.1.48). Catalysed by uridine kinase: SB24_16480.
  CMP <=> Cytidine. UTP + Cytidine <=> UDP + CMP (R00516). Catalysed by uridine kinase: SB24_16480.
  CMP <=> Cytidine. GTP + Cytidine <=> GDP + CMP (R00517, EC 2.7.1.48). Catalysed by uridine kinase: SB24_16480.
  CMP <=> Cytidine. dATP + Cytidine <=> dADP + CMP (R01548). Catalysed by uridine kinase: SB24_16480.
  CMP <=> Cytidine. dGTP + Cytidine <=> dGDP + CMP (R02091). Catalysed by uridine kinase: SB24_16480.
  CMP <=> Cytidine. dCTP + Cytidine <=> dCDP + CMP (R02371). Catalysed by uridine kinase: SB24_16480.
  CMP <=> Cytidine. dUTP + Cytidine <=> dUDP + CMP (R02372). Catalysed by uridine kinase: SB24_16480.
  CDP <=> CMP. ATP + CMP <=> ADP + CDP (R00512, EC 2.7.4.25). Catalysed by CMP/dCMP kinase: SB24_18195.
  dUDP <=> dUMP. ATP + dUMP <=> ADP + dUDP (R02098, EC 2.7.4.9). Catalysed by dTMP kinase: SB24_09555.
  dUMP <=> dCMP. dCMP + H2O <=> dUMP + Ammonia (R01663, EC 3.5.4.12). Catalysed by dCMP deaminase: SB24_16795.
  L-Lysine <=> (3S)-3,6-Diaminohexanoate (R00461, EC 5.4.3.2). Catalysed by lysine 2,3-aminomutase: SB24_18940.
  D-Lysine <=> 6-Amino-2-oxohexanoate. D-Lysine + 2-Oxo acid <=> 6-Amino-2-oxohexanoate + D-Amino acid (R02851, EC 2.6.1.21). Catalysed by D-alanine transaminase: SB24_04935.
  L-Serine <=> D-Serine (R00589, EC 5.1.1.10). Catalysed by amino-acid racemase: SB24_07090, SB24_16700.
  D-Serine <=> Pyruvate. D-Serine <=> Pyruvate + Ammonia (R00221, EC 4.3.1.18). Catalysed by D-serine dehydratase: SB24_17775.
  L-Serine <=> Dehydroalanine. L-Serine <=> Dehydroalanine + H2O (R00590, EC 4.3.1.17). Catalysed by L-serine dehydratase: SB24_01860, SB24_01865.
  L-Serine <=> 5,10-Methylenetetrahydromethanopterin. L-Serine + 5,6,7,8-Tetrahydromethanopterin <=> 5,10-Methylenetetrahydromethanopterin + Glycine + H2O (R09099, EC 2.1.2.1). Catalysed by glycine hydroxymethyltransferase: SB24_11670.
  Chitosan <=> D-Glucosaminide. Chitosan + H2O <=> D-Glucosaminide + Chitosan (R02833, EC 3.2.1.132). Catalysed by chitosanase: SB24_13865.
  Chitobiose <=> N-Acetyl-D-glucosamine. Chitobiose + H2O <=> 2 N-Acetyl-D-glucosamine (R00022, EC 3.2.1.52). Catalysed by beta-N-acetylhexosaminidase: SB24_08710.
  Uroporphyrinogen I <=> Coproporphyrinogen I. Uroporphyrinogen I <=> Coproporphyrinogen I + 4 CO2 (R04972, EC 4.1.1.37). Catalysed by uroporphyrinogen decarboxylase: SB24_04700.
  Heme <=> Heme O. Heme + H2O + trans,trans-Farnesyl diphosphate <=> Heme O + Diphosphate (R07411, EC 2.5.1.141). Catalysed by heme o synthase: SB24_02330, SB24_05695.
  Heme O <=> Heme A. Heme O + H2O + 2 Acceptor <=> Heme A + 2 Reduced acceptor (R07412, EC 1.17.99.9). Catalysed by heme a synthase: SB24_02335.
  alpha-D-Ribose 1-phosphate <=> D-Ribose 5-phosphate (R01057, EC 5.4.2.2, 5.4.2.7). Catalysed by phosphoglucomutase: SB24_05095; phosphopentomutase: SB24_17920.
  UMP <=> UTP. UTP + H2O <=> UMP + Diphosphate (R00662, EC 3.6.1.-). Catalysed by nucleoside triphosphate pyrophosphatase: SB24_16145.
  UMP <=> Uridine. UMP + H2O <=> Uridine + Orthophosphate (R00963, EC 3.1.3.5). Catalysed by 5'-nucleotidase: SB24_05155, SB24_13995; 2',3'-cyclic-nucleotide 2'-phosphodiesterase / 3'-nucleotidase / 5'-nucleotidase: cpdB.
  UMP <=> Uracil. UMP + Diphosphate <=> Uracil + 5-Phospho-alpha-D-ribose 1-diphosphate (R00966, EC 2.4.2.9). Catalysed by uracil phosphoribosyltransferase: upp (SB24_11675); pyrimidine operon attenuation protein / uracil phosphoribosyltransferase: SB24_02055.
  UMP <=> Uridine. UTP + Uridine <=> UDP + UMP (R00967). Catalysed by uridine kinase: SB24_16480.
  UMP <=> Uridine. GTP + Uridine <=> GDP + UMP (R00968, EC 2.7.1.48). Catalysed by uridine kinase: SB24_16480.
  UMP <=> Uridine. ITP + Uridine <=> IDP + UMP (R00970). Catalysed by uridine kinase: SB24_16480.
  UMP <=> Uridine. dGTP + Uridine <=> dGDP + UMP (R01880). Catalysed by uridine kinase: SB24_16480.
  UMP <=> Uridine. dTTP + Uridine <=> dTDP + UMP (R02097). Catalysed by uridine kinase: SB24_16480.
  UMP <=> Uridine. dCTP + Uridine <=> dCDP + UMP (R02327). Catalysed by uridine kinase: SB24_16480.
  UMP <=> Uridine. dUTP + Uridine <=> dUDP + UMP (R02332). Catalysed by uridine kinase: SB24_16480.
  Thiamin diphosphate <=> Thiamin monophosphate. Thiamin diphosphate + H2O <=> Thiamin monophosphate + Orthophosphate (R00615, EC 3.6.1.-). Catalysed by ribosome biogenesis GTPase / thiamine phosphate phosphatase: SB24_01900.
  Thiamin diphosphate <=> Thiamin triphosphate. Thiamin diphosphate + ADP <=> Thiamin triphosphate + AMP (R11319, EC 2.7.4.3). Catalysed by adenylate kinase: SB24_08935.
  Inositol 1-phosphate <=> myo-Inositol. Inositol 1-phosphate + H2O <=> myo-Inositol + Orthophosphate (R01185, EC 3.1.3.25). Catalysed by myo-inositol-1(or 4)-monophosphatase: SB24_02430, SB24_08760.
  myo-Inositol <=> 2,4,6/3,5-Pentahydroxycyclohexanone. myo-Inositol + NAD+ <=> 2,4,6/3,5-Pentahydroxycyclohexanone + NADH + H+ (R01183, EC 1.1.1.18). Catalysed by myo-inositol 2-dehydrogenase / D-chiro-inositol 1-dehydrogenase: SB24_10400.
  2,4,6/3,5-Pentahydroxycyclohexanone <=> 3D-3,5/4-Trihydroxycyclohexane-1,2-dione. 2,4,6/3,5-Pentahydroxycyclohexanone <=> 3D-3,5/4-Trihydroxycyclohexane-1,2-dione + H2O (R02782, EC 4.2.1.44). Catalysed by inosose dehydratase: SB24_10390.
  3D-3,5/4-Trihydroxycyclohexane-1,2-dione <=> 5-Deoxy-D-glucuronate. 3D-3,5/4-Trihydroxycyclohexane-1,2-dione + H2O <=> 5-Deoxy-D-glucuronate (R08603, EC 3.7.1.22). Catalysed by 3D-(3,5/4)-trihydroxycyclohexane-1,2-dione acylhydrolase (decyclizing): SB24_10385.
  5-Deoxy-D-glucuronate <=> 2-Deoxy-5-keto-D-gluconic acid (R08503, EC 5.3.1.30). Catalysed by 5-deoxy-glucuronate isomerase: SB24_10375.
  Links Menaquinol and Menaquinone. 2 Menaquinol + Oxygen + n H+ <=> 2 Menaquinone + 2 H2O + n H+ (R09492, EC 7.1.1.5). Catalysed by cytochrome aa3-600 menaquinol oxidase subunit II: SB24_11025; cytochrome aa3-600 menaquinol oxidase subunit I: SB24_11030; cytochrome aa3-600 menaquinol oxidase subunit III: SB24_11035; cytochrome aa3-600 menaquinol oxidase subunit IV: SB24_11040.
  Menaquinone <=> Menaquinol. Menaquinone + H+ + NADH <=> Menaquinol + NAD+ (R02964, EC 1.6.5.2). Catalysed by NAD(P)H dehydrogenase (quinone): SB24_05685; NAD(P)H dehydrogenase (quinone): SB24_05230.
  2-Polyprenyl-6-methoxy-1,4-benzoquinone <=> 2-Polyprenyl-3-methyl-6-methoxy-1,4-benzoquinone. 2-Polyprenyl-6-methoxy-1,4-benzoquinone + S-Adenosyl-L-methionine <=> 2-Polyprenyl-3-methyl-6-methoxy-1,4-benzoquinone + S-Adenosyl-L-homocysteine (R08774). Catalysed by demethylmenaquinone methyltransferase / 2-methoxy-6-polyprenyl-1,4-benzoquinol methylase: SB24_18260.
  L-Homocysteine <=> Hydrogen sulfide. L-Homocysteine + H2O <=> Hydrogen sulfide + Ammonia + 2-Oxobutanoate (R01283, EC 4.4.1.2). Catalysed by cystathionine gamma-lyase / homocysteine desulfhydrase: SB24_16520.
  L-Homocysteine <=> L-Methionine. S-Methyl-L-methionine + L-Homocysteine <=> 2 L-Methionine (R11063, EC 2.1.1.10). Catalysed by homocysteine S-methyltransferase: mmuM (SB24_08415).
  meso-2,6-Diaminoheptanedioate <=> UDP-N-acetylmuramoyl-L-alanyl-gamma-D-glutamyl-meso-2,6-diaminopimelate. ATP + UDP-N-acetylmuramoyl-L-alanyl-D-glutamate + meso-2,6-Diaminoheptanedioate <=> ADP + Orthophosphate + UDP-N-acetylmuramoyl-L-alanyl-gamma-D-glutamyl-meso-2,6-diaminopimelate (R02788, EC 6.3.2.13). Catalysed by UDP-N-acetylmuramoyl-L-alanyl-D-glutamate--2,6-diaminopimelate ligase: SB24_02185.
  UDP-N-acetylmuramoyl-L-alanyl-gamma-D-glutamyl-meso-2,6-diaminopimelate <=> UDP-N-acetylmuramoyl-L-alanyl-D-glutamyl-6-carboxy-L-lysyl-D-alanyl-D-alanine. ATP + UDP-N-acetylmuramoyl-L-alanyl-gamma-D-glutamyl-meso-2,6-diaminopimelate + D-Alanyl-D-alanine <=> ADP + Orthophosphate + UDP-N-acetylmuramoyl-L-alanyl-D-glutamyl-6-carboxy-L-lysyl-D-alanyl-D-alanine (R04617, EC 6.3.2.10). Catalysed by UDP-N-acetylmuramoyl-tripeptide--D-alanyl-D-alanine ligase: SB24_07325.
  UDP-N-acetylmuramoyl-L-alanyl-D-glutamyl-6-carboxy-L-lysyl-D-alanyl-D-alanine <=> Undecaprenyl-diphospho-N-acetylmuramoyl-L-alanyl-D-glutamyl-meso-2,6-diaminopimeloyl-D-alanyl-D-alanine. UDP-N-acetylmuramoyl-L-alanyl-D-glutamyl-6-carboxy-L-lysyl-D-alanyl-D-alanine + di-trans,poly-cis-Undecaprenyl phosphate <=> UMP + Undecaprenyl-diphospho-N-acetylmuramoyl-L-alanyl-D-glutamyl-meso-2,6-diaminopimeloyl-D-alanyl-D-alanine (R05630, EC 2.7.8.13). Catalysed by phospho-N-acetylmuramoyl-pentapeptide-transferase: SB24_02180.
  Undecaprenyl-diphospho-N-acetylmuramoyl-L-alanyl-D-glutamyl-meso-2,6-diaminopimeloyl-D-alanyl-D-alanine <=> Undecaprenyl-diphospho-N-acetylmuramoyl-(N-acetylglucosamine)-L-alanyl-D-glutamyl-meso-2,6-diaminopimeloyl-D-alanyl-D-alanine. Undecaprenyl-diphospho-N-acetylmuramoyl-L-alanyl-D-glutamyl-meso-2,6-diaminopimeloyl-D-alanyl-D-alanine + UDP-N-acetyl-alpha-D-glucosamine <=> Undecaprenyl-diphospho-N-acetylmuramoyl-(N-acetylglucosamine)-L-alanyl-D-glutamyl-meso-2,6-diaminopimeloyl-D-alanyl-D-alanine + UDP (R05032, EC 2.4.1.227). Catalysed by UDP-N-acetylglucosamine--N-acetylmuramyl-(pentapeptide) pyrophosphoryl-undecaprenol N-acetylglucosamine transferase: SB24_02165.
  Sucrose <=> D-Glucose + D-Fructose. Sucrose + H2O <=> D-Fructose + D-Glucose (R00801, EC 3.2.1.10, 3.2.1.20). Catalysed by oligo-1,6-glucosidase: SB24_08255; alpha-glucosidase: SB24_14565.
  D-Glucose <=> Sucrose. D-Glucose + Levan <=> Sucrose + Levan (R05140, EC 2.4.1.10). Catalysed by levansucrase: SB24_09955.
  alpha,alpha'-Trehalose 6-phosphate <=> D-Glucose. H2O + alpha,alpha'-Trehalose 6-phosphate <=> D-Glucose + D-Glucose 6-phosphate (R00837, EC 3.2.1.122, 3.2.1.93). Catalysed by trehalose-6-phosphate hydrolase: SB24_05915; maltose-6'-phosphate glucosidase: SB24_05735.
  Cellulose <=> Cellodextrin. Cellulose + H2O <=> Cellulose + Cellodextrin (R11307, EC 3.2.1.4). Catalysed by endoglucanase: SB24_00605.
  Cellodextrin <=> Cellobiose (R11308, EC 3.2.1.4). Catalysed by endoglucanase: SB24_00605.
  D-Glucuronolactone <=> D-Glucarate. D-Glucuronolactone + NAD+ + 2 H2O <=> D-Glucarate + NADH + H+ (R02957, EC 1.2.1.3). Catalysed by aldehyde dehydrogenase (NAD+): SB24_10315, SB24_15365, SB24_19165.
  L-Arabinose <=> L-Ribulose (R01761, EC 5.3.1.4). Catalysed by L-arabinose isomerase: SB24_15740.
  O-Succinyl-L-homoserine <=> 2-Oxobutanoate. O-Succinyl-L-homoserine + H2O <=> 2-Oxobutanoate + Succinate + Ammonia (R00999, EC 2.5.1.48). Catalysed by cystathionine gamma-synthase: SB24_03905.
  O-Succinyl-L-homoserine <=> L-Homocysteine. O-Succinyl-L-homoserine + Hydrogen sulfide <=> L-Homocysteine + Succinate (R01288, EC 2.5.1.48). Catalysed by cystathionine gamma-synthase: SB24_03905.
  Indole-3-acetaldehyde <=> Indole-3-acetate. Indole-3-acetaldehyde + NAD+ + H2O <=> Indole-3-acetate + NADH + H+ (R02678, EC 1.2.1.3). Catalysed by aldehyde dehydrogenase (NAD+): SB24_10315, SB24_15365, SB24_19165.
  3-Hydroxyanthranilate <=> Cinnavalininate. 2 3-Hydroxyanthranilate + 4 Oxygen <=> Cinnavalininate + 2 Superoxide + 2 Hydrogen peroxide + 2 H+ (R02670, EC 1.11.1.6). Catalysed by catalase: SB24_05345, SB24_10665, SB24_10775.
  Nicotinate D-ribonucleotide <=> Nicotinate. Nicotinate D-ribonucleotide + Diphosphate + ADP + Orthophosphate <=> Nicotinate + 5-Phospho-alpha-D-ribose 1-diphosphate + ATP + H2O + H+ (R01724, EC 6.3.4.21). Catalysed by nicotinate phosphoribosyltransferase: SB24_14315.
  Nicotinate D-ribonucleotide <=> Nicotinate D-ribonucleoside. Nicotinate D-ribonucleotide + H2O <=> Nicotinate D-ribonucleoside + Orthophosphate (R03346, EC 3.1.3.5). Catalysed by 5'-nucleotidase: SB24_05155, SB24_13995; 2',3'-cyclic-nucleotide 2'-phosphodiesterase / 3'-nucleotidase / 5'-nucleotidase: cpdB.
  Nicotinate D-ribonucleoside <=> Nicotinate. Nicotinate D-ribonucleoside + Orthophosphate <=> Nicotinate + alpha-D-Ribose 1-phosphate + H+ (R02295, EC 2.4.2.1). Catalysed by purine-nucleoside phosphorylase: SB24_17925; purine-nucleoside phosphorylase: SB24_18980.
  NAD+ <=> NADP+. ATP + NAD+ <=> ADP + NADP+ (R00104, EC 2.7.1.23). Catalysed by NAD+ kinase: ppnK (SB24_04060), ppnK (SB24_15430).
  NAD+ <=> Nicotinamide. NAD+ + Histone N6-acetyl-L-lysine + H2O <=> Nicotinamide + Histone-L-lysine + O-Acetyl-ADP-ribose + H+ (R10633, EC 2.3.1.286). Catalysed by NAD-dependent protein deacetylase/lipoamidase: SB24_04945.
  NAD+ <=> Nicotinamide. NAD+ + Protein N6-acetyl-L-lysine + H2O <=> Nicotinamide + Protein lysine + O-Acetyl-ADP-ribose + H+ (R10634, EC 2.3.1.286). Catalysed by NAD-dependent protein deacetylase/lipoamidase: SB24_04945.
  dGDP <=> dGTP. dGTP + Pyruvate <=> dGDP + Phosphoenolpyruvate (R01858, EC 2.7.1.40). Catalysed by pyruvate kinase: SB24_15555.
  dGDP <=> dGMP. ATP + dGMP <=> ADP + dGDP (R02090, EC 2.7.4.8). Catalysed by guanylate kinase: SB24_01950.
  dCDP <=> dCMP. ATP + dCMP <=> ADP + dCDP (R01665, EC 2.7.4.25). Catalysed by CMP/dCMP kinase: SB24_18195.
  4-Methyl-2-oxopentanoate <=> L-Leucine. L-Leucine + H2O + NAD+ <=> 4-Methyl-2-oxopentanoate + Ammonia + NADH + H+ (R01088, EC 1.4.1.9). Catalysed by leucine dehydrogenase: SB24_17545.
  Links Enzyme N6-(lipoyl)lysine + 4-Methyl-2-oxopentanoate and [Dihydrolipoyllysine-residue (2-methylpropanoyl)transferase] S-(3-methylbutanoyl)dihydrolipoyllysine. 4-Methyl-2-oxopentanoate + Enzyme N6-(lipoyl)lysine <=> [Dihydrolipoyllysine-residue (2-methylpropanoyl)transferase] S-(3-methylbutanoyl)dihydrolipoyllysine + CO2 (R01702, EC 1.2.4.4). Catalysed by 2-oxoisovalerate dehydrogenase E1 component subunit alpha: SB24_17560; 2-oxoisovalerate dehydrogenase E1 component subunit beta: SB24_17565.
  1,4-beta-D-Mannan <=> D-Mannose. 1,4-beta-D-Mannan + (n-1) H2O <=> n D-Mannose (R01332, EC 3.2.1.78). Catalysed by mannan endo-1,4-beta-mannosidase: SB24_10780.
  L-Alanine <=> Pyruvate. L-Alanine + NAD+ + H2O <=> Pyruvate + Ammonia + NADH + H+ (R00396, EC 1.4.1.1). Catalysed by alanine dehydrogenase: SB24_14235.
  2,3-Dihydroxytoluene <=> 2-Hydroxy-6-keto-2,4-heptadienoate. 2,3-Dihydroxytoluene + Oxygen <=> 2-Hydroxy-6-keto-2,4-heptadienoate (R04089, EC 1.13.11.2). Catalysed by catechol 2,3-dioxygenase: SB24_05705.
  Formate <=> CO2. Formate + NAD+ <=> H+ + CO2 + NADH (R00519, EC 1.17.1.9). Catalysed by formate dehydrogenase major subunit: SB24_03675, SB24_16535.
  Formate <=> Oxalate. Oxalate <=> Formate + CO2 (R00522, EC 4.1.1.2). Catalysed by oxalate decarboxylase: SB24_13550, SB24_18380.
  N(omega)-Hydroxyarginine <=> Nitric oxide. 2 N(omega)-Hydroxyarginine + Reduced flavodoxin + 2 Oxygen <=> 2 L-Citrulline + 2 Nitric oxide + Oxidized flavodoxin + 2 H2O (R11713, EC 1.14.14.47). Catalysed by nitric-oxide synthase, bacterial: SB24_05980.
  L-Arginine <=> D-Arginine (R00567, EC 5.1.1.10). Catalysed by amino-acid racemase: SB24_07090, SB24_16700.
  D-Arginine <=> 5-Guanidino-2-oxopentanoate. D-Arginine + 2-Oxo acid <=> 5-Guanidino-2-oxopentanoate + D-Amino acid (R02924, EC 2.6.1.21). Catalysed by D-alanine transaminase: SB24_04935.
  L-Arginine <=> N(omega)-Hydroxyarginine. 2 L-Arginine + 2 Reduced flavodoxin + 2 Oxygen <=> 2 N(omega)-Hydroxyarginine + 2 Oxidized flavodoxin + 2 H2O (R11712, EC 1.14.14.47). Catalysed by nitric-oxide synthase, bacterial: SB24_05980.
  L-Citrulline <=> L-Arginine. 2 L-Arginine + 3 Reduced flavodoxin + 4 Oxygen <=> 2 L-Citrulline + 2 Nitric oxide + 3 Oxidized flavodoxin + 4 H2O (R11711, EC 1.14.14.47). Catalysed by nitric-oxide synthase, bacterial: SB24_05980.
  Indole <=> L-Tryptophan. L-Serine + Indole <=> L-Tryptophan + H2O (R00674, EC 4.2.1.20). Catalysed by tryptophan synthase alpha chain: SB24_18320; tryptophan synthase beta chain: SB24_18315.
  Pyridoxamine phosphate <=> Pyridoxamine. ATP + Pyridoxamine <=> ADP + Pyridoxamine phosphate (R02493, EC 2.7.1.35). Catalysed by pyridoxine kinase: SB24_11105.
  D-Glucono-1,5-lactone <=> beta-D-Glucose. beta-D-Glucose + NAD+ <=> D-Glucono-1,5-lactone + NADH + H+ (R01520, EC 1.1.1.47). Catalysed by glucose 1-dehydrogenase: SB24_07725, SB24_08260.
  D-Glucono-1,5-lactone <=> beta-D-Glucose. beta-D-Glucose + NADP+ <=> D-Glucono-1,5-lactone + NADPH + H+ (R01521, EC 1.1.1.47). Catalysed by glucose 1-dehydrogenase: SB24_07725, SB24_08260.
  D-Gluconic acid <=> 6-Phospho-D-gluconate. ATP + D-Gluconic acid <=> ADP + 6-Phospho-D-gluconate (R01737, EC 2.7.1.12). Catalysed by gluconokinase: SB24_13025.
  O-Phospho-L-serine <=> L-Cysteine. O-Phospho-L-serine + Hydrogen sulfide <=> L-Cysteine + Orthophosphate (R07274, EC 2.5.1.47). Catalysed by cysteine synthase: SB24_09320, SB24_15170.
  Thiamine <=> 5-(2-Hydroxyethyl)-4-methylthiazole + 4-Amino-5-hydroxymethyl-2-methylpyrimidine. Thiamine + H2O <=> 4-Amino-5-hydroxymethyl-2-methylpyrimidine + 5-(2-Hydroxyethyl)-4-methylthiazole + H+ (R02133, EC 3.5.99.2). Catalysed by thiaminase (transcriptional activator TenA): SB24_04040.
  N-Formyl-4-amino-5-aminomethyl-2-methylpyrimidine <=> 4-Amino-5-aminomethyl-2-methylpyrimidine. N-Formyl-4-amino-5-aminomethyl-2-methylpyrimidine + H2O <=> 4-Amino-5-aminomethyl-2-methylpyrimidine + Formate (R11313, EC 3.5.1.-). Catalysed by formylaminopyrimidine deformylase: SB24_02115.
  4-Amino-5-aminomethyl-2-methylpyrimidine <=> 4-Amino-5-hydroxymethyl-2-methylpyrimidine. 4-Amino-5-aminomethyl-2-methylpyrimidine + H2O <=> 4-Amino-5-hydroxymethyl-2-methylpyrimidine + Ammonia (R09993, EC 3.5.99.2). Catalysed by thiaminase (transcriptional activator TenA): SB24_04040.
  Thymine <=> Thymidine. Thymidine + Orthophosphate <=> Thymine + 2-Deoxy-D-ribose 1-phosphate (R01570, EC 2.4.2.2). Catalysed by pyrimidine-nucleoside phosphorylase: deoA.
  Thymidine <=> dTMP. ATP + Thymidine <=> ADP + dTMP (R01567, EC 2.7.1.21). Catalysed by thymidine kinase: SB24_11590.
  dTTP <=> dTMP. dTTP + H2O <=> dTMP + Diphosphate (R11323, EC 3.6.1.-). Catalysed by nucleoside triphosphate pyrophosphatase: SB24_16145.
  Thymidine <=> dTMP. dTMP + H2O <=> Thymidine + Orthophosphate (R01569, EC 3.1.3.5). Catalysed by 5'-nucleotidase: SB24_05155, SB24_13995; 2',3'-cyclic-nucleotide 2'-phosphodiesterase / 3'-nucleotidase / 5'-nucleotidase: cpdB.
  7,8-Diaminononanoate <=> 8-Amino-7-(carboxyamino)nonanoate. 7,8-Diaminononanoate + CO2 <=> 8-Amino-7-(carboxyamino)nonanoate (R12933, EC 6.3.3.3). Catalysed by dethiobiotin synthetase: SB24_00525.
  3-Hydroxypimeloyl-CoA <=> 3-Oxopimeloyl-CoA. 3-Hydroxypimeloyl-CoA + NAD+ <=> 3-Oxopimeloyl-CoA + NADH + H+ (R05305, EC 1.1.1.35). Catalysed by 3-hydroxyacyl-CoA dehydrogenase: SB24_13775.
  3-Oxopimeloyl-CoA <=> Glutaryl-CoA. 3-Oxopimeloyl-CoA + CoA <=> Glutaryl-CoA + Acetyl-CoA (R05586, EC 2.3.1.16). Catalysed by acetyl-CoA acyltransferase: SB24_13780.
  Biotin <=> Biotinyl-5'-AMP. ATP + Biotin <=> Diphosphate + Biotinyl-5'-AMP (R01074, EC 6.3.4.15). Catalysed by BirA family transcriptional regulator, biotin operon repressor / biotin---[acetyl-CoA-carboxylase] ligase: SB24_18420.
  Biotinyl-5'-AMP <=> Holo-[carboxylase]. Biotinyl-5'-AMP + Apo-[carboxylase] <=> AMP + Holo-[carboxylase] (R05145, EC 6.3.4.15). Catalysed by BirA family transcriptional regulator, biotin operon repressor / biotin---[acetyl-CoA-carboxylase] ligase: SB24_18420.
  Allantoate <=> (S)-Ureidoglycine. Allantoate + H2O <=> (S)-Ureidoglycine + Ammonia + CO2 (R02423, EC 3.5.3.9). Catalysed by allantoate deiminase: SB24_13945.
  Urea <=> HCO3-. Urea + 2 H2O <=> HCO3- + 2 Ammonia (R13420, EC 3.5.1.5). Catalysed by urease subunit alpha: ureC (SB24_11795); urease subunit beta: SB24_11790; urease subunit gamma: SB24_11785.
  HCO3- <=> CO2. HCO3- + H+ <=> CO2 + H2O (R10092, EC 4.2.1.1). Catalysed by carbonic anhydrase: SB24_12780, SB24_14880.
  (S)-Ureidoglycine <=> Glycine. (S)-Ureidoglycine + Glyoxylate <=> Glycine + Oxalureate (R10908, EC 2.6.1.112). Catalysed by (S)-ureidoglycine---glyoxylate transaminase: SB24_13950.
  Starch <=> Dextrin. Starch <=> Dextrin + Maltose (R02112, EC 3.2.1.1). Catalysed by alpha-amylase: SB24_08165.
  Maltodextrin <=> Maltose. Maltodextrin + H2O <=> Maltose (R11262, EC 3.2.1.1). Catalysed by alpha-amylase: SB24_08165.
  Maltose <=> D-Glucose. Maltose + H2O <=> 2 D-Glucose (R00028, EC 3.2.1.20). Catalysed by alpha-glucosidase: SB24_14565.
  Tetrahydrobiopterin <=> 7,8-Dihydrobiopterin. Tetrahydrobiopterin + NADP+ <=> 7,8-Dihydrobiopterin + NADPH + H+ (R11765, EC 1.5.1.3). Catalysed by dihydrofolate reductase: SB24_18720.
  N-Acylsphingosine <=> Glucosylceramide. Glucosylceramide + H2O <=> D-Glucose + N-Acylsphingosine (R01498, EC 3.2.1.45). Catalysed by glucosylceramidase: SB24_19015.
  Reduced FMN <=> FMN. Reduced FMN + NADP+ <=> FMN + NADPH + H+ (R05706, EC 1.5.1.39). Catalysed by FMN reductase [NAD(P)H]: SB24_07760.
  Reduced FMN <=> Prenylated FMNH2. Dimethylallyl phosphate + Reduced FMN <=> Prenylated FMNH2 + Orthophosphate (R11225, EC 2.5.1.129). Catalysed by flavin prenyltransferase: SB24_07910.
  L-Ribulose 5-phosphate <=> L-Ribulose. ATP + L-Ribulose <=> ADP + L-Ribulose 5-phosphate (R02439, EC 2.7.1.16). Catalysed by L-ribulokinase: SB24_15745.
  S-(Hydroxymethyl)glutathione <=> S-Formylglutathione. S-(Hydroxymethyl)glutathione + NAD+ <=> S-Formylglutathione + NADH + H+ (R06983, EC 1.1.1.284). Catalysed by S-(hydroxymethyl)glutathione dehydrogenase / alcohol dehydrogenase: SB24_06920, SB24_08025.
  Molybdoenzyme molybdenum cofactor <=> Guanylyl molybdenum cofactor. Molybdoenzyme molybdenum cofactor + GTP <=> Guanylyl molybdenum cofactor + Diphosphate (R11581, EC 2.7.7.77). Catalysed by molybdenum cofactor guanylyltransferase: SB24_02685.
  Molybdoenzyme molybdenum cofactor <=> Cytidylyl molybdenum cofactor. Molybdoenzyme molybdenum cofactor + CTP <=> Cytidylyl molybdenum cofactor + Diphosphate (R11582, EC 2.7.7.76). Catalysed by molybdenum cofactor cytidylyltransferase: SB24_10240.
  5-Oxoproline <=> L-Glutamate. ATP + 5-Oxoproline + 2 H2O <=> ADP + Orthophosphate + L-Glutamate (R00251, EC 3.5.2.9). Catalysed by 5-oxoprolinase (ATP-hydrolysing) subunit A: SB24_07675.
  Propanoate <=> Propanoyl-CoA. ATP + Propanoate + CoA <=> AMP + Diphosphate + Propanoyl-CoA (R00925, EC 6.2.1.1). Catalysed by acetyl-CoA synthetase: SB24_15305, SB24_15420.
  Propanoate <=> Propanoyl phosphate. ATP + Propanoate <=> ADP + Propanoyl phosphate (R01353, EC 2.7.2.1). Catalysed by acetate kinase: SB24_15465.
  D-Tagatose 6-phosphate <=> D-Tagatose 1,6-bisphosphate. D-Tagatose 6-phosphate + ATP <=> D-Tagatose 1,6-bisphosphate + ADP (R03236, EC 2.7.1.11). Catalysed by 6-phosphofructokinase 1: SB24_15550.
  D-Tagatose 6-phosphate <=> D-Tagatose 1,6-bisphosphate. CTP + D-Tagatose 6-phosphate <=> CDP + D-Tagatose 1,6-bisphosphate (R03237, EC 2.7.1.11). Catalysed by 6-phosphofructokinase 1: SB24_15550.
  D-Tagatose 6-phosphate <=> D-Tagatose 1,6-bisphosphate. UTP + D-Tagatose 6-phosphate <=> UDP + D-Tagatose 1,6-bisphosphate (R03238, EC 2.7.1.11). Catalysed by 6-phosphofructokinase 1: SB24_15550.
  D-Tagatose 6-phosphate <=> D-Tagatose 1,6-bisphosphate. ITP + D-Tagatose 6-phosphate <=> IDP + D-Tagatose 1,6-bisphosphate (R03239, EC 2.7.1.11). Catalysed by 6-phosphofructokinase 1: SB24_15550.
  myo-Inositol 4-phosphate <=> myo-Inositol. myo-Inositol 4-phosphate + H2O <=> myo-Inositol + Orthophosphate (R01186, EC 3.1.3.25). Catalysed by myo-inositol-1(or 4)-monophosphatase: SB24_02430, SB24_08760.
  Glycerone <=> Glycerol. Glycerol + NAD+ <=> Glycerone + NADH + H+ (R01034, EC 1.1.1.6). Catalysed by glycerol dehydrogenase: SB24_06865.
  4-Aminobutyraldehyde <=> 4-Aminobutanoate. 4-Aminobutyraldehyde + NADP+ + H2O <=> 4-Aminobutanoate + NADPH + H+ (R01986, EC 1.2.1.3). Catalysed by aldehyde dehydrogenase (NAD+): SB24_10315, SB24_15365, SB24_19165.
  4-Aminobutyraldehyde <=> 4-Aminobutanoate. 4-Aminobutyraldehyde + NAD+ + H2O <=> 4-Aminobutanoate + NADH + H+ (R02549, EC 1.2.1.3). Catalysed by aldehyde dehydrogenase (NAD+): SB24_10315, SB24_15365, SB24_19165.
  Putrescine <=> N-Acetylputrescine. Acetyl-CoA + Putrescine <=> CoA + N-Acetylputrescine (R01154, EC 2.3.1.57). Catalysed by diamine N-acetyltransferase: SB24_06840.
  3,4-Dihydroxymandelaldehyde <=> 3,4-Dihydroxyphenylethyleneglycol. 3,4-Dihydroxyphenylethyleneglycol + NAD+ <=> 3,4-Dihydroxymandelaldehyde + NADH + H+ (R04880, EC 1.1.1.1). Catalysed by S-(hydroxymethyl)glutathione dehydrogenase / alcohol dehydrogenase: SB24_06920, SB24_08025; alcohol dehydrogenase, propanol-preferring: adhP.
  3'-Phosphoadenylyl sulfate <=> Adenylyl sulfate. 3'-Phosphoadenylyl sulfate + H2O <=> Adenylyl sulfate + Orthophosphate (R00508, EC 3.1.3.7). Catalysed by bifunctional oligoribonuclease and PAP phosphatase NrnA: SB24_15505.
  D-Galactose <=> D-Tagatose (R13545, EC 5.3.1.4). Catalysed by L-arabinose isomerase: SB24_15740.
  Arabinan <=> L-Arabinose. Arabinan + H2O <=> Arabinan + L-Arabinose (R01762, EC 3.2.1.55). Catalysed by arabinoxylan arabinofuranohydrolase: SB24_00580.
  Lactose <=> Lactose 6'-phosphate. Protein N(pi)-phospho-L-histidine + Lactose <=> Protein histidine + Lactose 6'-phosphate (R04393, EC 2.7.1.207). Catalysed by lactose PTS system EIIA component: SB24_03730; lactose PTS system EIICB component: SB24_03735.
  Lactose 6'-phosphate <=> D-Galactose 6-phosphate. Lactose 6'-phosphate + H2O <=> beta-D-Glucose + D-Galactose 6-phosphate (R03256, EC 3.2.1.85). Catalysed by 6-phospho-beta-galactosidase: SB24_03725.
  Raffinose <=> Sucrose. Raffinose + H2O <=> D-Galactose + Sucrose (R01103, EC 3.2.1.22). Catalysed by alpha-galactosidase: SB24_15095.
  Melibiose <=> D-Glucose. Melibiose + H2O <=> D-Galactose + D-Glucose (R01101, EC 3.2.1.22). Catalysed by alpha-galactosidase: SB24_15095.
  D-Gal alpha 1->6D-Gal alpha 1->6D-Glucose <=> D-Galactose. D-Gal alpha 1->6D-Gal alpha 1->6D-Glucose + H2O <=> D-Galactose + Melibiose (R05549, EC 3.2.1.22). Catalysed by alpha-galactosidase: SB24_15095.
  Raffinose <=> Stachyose. Stachyose + H2O <=> Raffinose + D-Galactose (R03634, EC 3.2.1.22). Catalysed by alpha-galactosidase: SB24_15095.
  sn-Glycerol 3-phosphate <=> Glycerone phosphate. sn-Glycerol 3-phosphate + NAD+ <=> Glycerone phosphate + NADH + H+ (R00842, EC 1.1.1.94). Catalysed by glycerol-3-phosphate dehydrogenase (NAD(P)+): gpsA (SB24_18220).
  sn-Glycerol 3-phosphate <=> Glycerone phosphate. sn-Glycerol 3-phosphate + NADP+ <=> Glycerone phosphate + NADPH + H+ (R00844, EC 1.1.1.94). Catalysed by glycerol-3-phosphate dehydrogenase (NAD(P)+): gpsA.
  sn-Glycerol 3-phosphate <=> Glycerol. ATP + Glycerol <=> ADP + sn-Glycerol 3-phosphate (R00847, EC 2.7.1.30). Catalysed by glycerol kinase: glpK (SB24_05105).
  sn-Glycerol 3-phosphate <=> Glycerone phosphate. sn-Glycerol 3-phosphate + FAD <=> Glycerone phosphate + FADH2 (R00848, EC 1.1.5.3). Catalysed by glycerol-3-phosphate dehydrogenase: SB24_05100.
  sn-Glycerol 3-phosphate <=> 1-Acyl-sn-glycerol 3-phosphate. Acyl phosphate + sn-Glycerol 3-phosphate <=> 1-Acyl-sn-glycerol 3-phosphate + Orthophosphate (R12241, EC 2.3.1.275). Catalysed by acyl phosphate:glycerol-3-phosphate acyltransferase: SB24_00745.
  1,2-Diacyl-sn-glycerol <=> Phosphatidate. ATP + 1,2-Diacyl-sn-glycerol <=> ADP + Phosphatidate (R02240, EC 2.7.1.107). Catalysed by diacylglycerol kinase (ATP): SB24_06300.
  1,2-Diacyl-sn-glycerol <=> 3-D-Glucosyl-1,2-diacylglycerol. UDP-glucose + 1,2-Diacyl-sn-glycerol <=> UDP + 3-D-Glucosyl-1,2-diacylglycerol (R02689, EC 2.4.1.315). Catalysed by processive 1,2-diacylglycerol beta-glucosyltransferase: SB24_18670.
  3-D-Glucosyl-1,2-diacylglycerol <=> Diglucosyldiacylglycerol. 3-D-Glucosyl-1,2-diacylglycerol + UDP-glucose <=> Diglucosyldiacylglycerol + UDP (R04377, EC 2.4.1.315). Catalysed by processive 1,2-diacylglycerol beta-glucosyltransferase: SB24_18670.
  Diglucosyldiacylglycerol <=> Glycerophosphoglycoglycerolipid. Phosphatidylglycerol + Diglucosyldiacylglycerol <=> 1,2-Diacyl-sn-glycerol + Glycerophosphoglycoglycerolipid (R05081, EC 2.7.8.20). Catalysed by lipoteichoic acid synthase: SB24_13500.
  alpha-Kojibiosyldiacylglycerol <=> Glycerophosphoglycoglycerolipid. Phosphatidylglycerol + alpha-Kojibiosyldiacylglycerol <=> 1,2-Diacyl-sn-glycerol + Glycerophosphoglycoglycerolipid (R10849, EC 2.7.8.20). Catalysed by lipoteichoic acid synthase: SB24_13500.
  N-Acetyl-D-glucosamine 6-phosphate <=> D-Glucosamine 6-phosphate. N-Acetyl-D-glucosamine 6-phosphate + H2O <=> D-Glucosamine 6-phosphate + Acetate (R02059, EC 3.5.1.25). Catalysed by N-acetylglucosamine-6-phosphate deacetylase: SB24_12630.
  N-Acetyl-D-glucosamine 6-phosphate <=> N-Acetylmuramic acid 6-phosphate. (R)-Lactate + N-Acetyl-D-glucosamine 6-phosphate <=> N-Acetylmuramic acid 6-phosphate + H2O (R08555, EC 4.2.1.126). Catalysed by N-acetylmuramic acid 6-phosphate etherase: murQ (SB24_08695).
  3-(Methylthio)propanoate <=> 1,2-Dihydroxy-5-(methylthio)pent-1-en-3-one. 1,2-Dihydroxy-5-(methylthio)pent-1-en-3-one + Oxygen <=> 3-(Methylthio)propanoate + Formate + CO (R07363, EC 1.13.11.53). Catalysed by 1,2-dihydroxy-3-keto-5-methylthiopentene dioxygenase: SB24_03015.
  Phytic acid <=> D-myo-Inositol 1,2,4,5,6-pentakisphosphate. Phytic acid + H2O <=> D-myo-Inositol 1,2,4,5,6-pentakisphosphate + Orthophosphate (R03371, EC 3.1.3.8). Catalysed by 3-phytase: SB24_18875.
  Lactosylceramide <=> Globotriaosylceramide. H2O + Globotriaosylceramide <=> D-Galactose + Lactosylceramide (R05961, EC 3.2.1.22). Catalysed by alpha-galactosidase: SB24_15095.
